Valine, leucine, and isoleucine metabolism in an organism or community that the file does not name
Subsystem of F3R08 (sirno/niche_expansion_data), a genome-scale metabolic model of an organism or community that the file does not name. It holds 21 reactions and 26 genes.
The model file names no subsystems; reactions are grouped by the subsystem or pathway that their identifiers have in BiGG, VMH, KEGG or MetaCyc, so a group may be only a fragment of its pathway.

1. 3-hydroxyisobutyryl-CoA hydrolase, EC 3.1.2.4
   H2O + (S)-3-Hydroxyisobutyryl-CoA → CoA + H+ + 3-Hydroxy-2-methylpropanoate  (cytosol)

2. 3-hydroxyisobutyrate dehydrogenase, EC 1.1.1.35
   NAD+ + 3-Hydroxy-2-methylpropanoate → H+ + NADH + (S)-Methylmalonate semialdehyde  (cytosol)
   Genes: SEED_fig_6666666_304738_peg_2707

3. Acyl CoA dehydrogenase  isobutyryl CoA, EC 1.3.99.2
   O2 + 2 Isobutyryl-CoA → 2 H2O + 2 2-Methylprop-2-enoyl-CoA  (cytosol)
   Genes: SEED_fig_6666666_304738_peg_2704

4. Dihydroxy-acid dehydratase (2,3-dihydroxy-3-methylbutanoate), EC 4.2.1.9
   (R)-2,3-Dihydroxy-3-methylbutanoate → 3-Methyl-2-oxobutanoate + H2O  (cytosol)
   Genes: SEED_fig_6666666_304738_peg_1600 or SEED_fig_6666666_304738_peg_2468 or SEED_fig_6666666_304738_peg_3413

5. 2-isopropylmalate synthase, EC 2.3.3.13
   3-Methyl-2-oxobutanoate + Acetyl-CoA + H2O → 3-Carboxy-3-hydroxy-4-methylpentanoate + CoA + H+  (cytosol)
   Genes: SEED_fig_6666666_304738_peg_2412 or SEED_fig_6666666_304738_peg_320

6. 2-isopropylmalate hydratase, EC 4.2.1.33
   2-Isopropylmaleate + H2O ⇌ 3-Carboxy-3-hydroxy-4-methylpentanoate  (cytosol)
   Genes: SEED_fig_6666666_304738_peg_1310 or SEED_fig_6666666_304738_peg_3103 or (SEED_fig_6666666_304738_peg_1310 and SEED_fig_6666666_304738_peg_1311) or (SEED_fig_6666666_304738_peg_3102 and SEED_fig_6666666_304738_peg_3103) or (SEED_fig_6666666_304738_peg_501 and SEED_fig_6666666_304738_peg_502)

7. Valine dehydrogenase, EC 1.4.1.23, 1.4.1.9
   H2O + NAD+ + L-Valine ⇌ 3-Methyl-2-oxobutanoate + H+ + NADH + Ammonium  (cytosol)
   Genes: SEED_fig_6666666_304738_peg_2297

8. Valine transaminase, EC 2.6.1.6
   2-Oxoglutarate + L-Valine ⇌ 3-Methyl-2-oxobutanoate + L-Glutamate  (cytosol)
   Genes: SEED_fig_6666666_304738_peg_3527

9. Valine-pyruvate aminotransferase, EC 2.6.1.66
   3-Methyl-2-oxobutanoate + L-Alanine → Pyruvate + L-Valine  (cytosol)
   Genes: SEED_fig_6666666_304738_peg_1049

10. 2-aceto-2-hydroxybutanoate synthase, EC 2.2.1.6
   2-Oxobutanoate + H+ + Pyruvate → (S)-2-Aceto-2-hydroxybutanoate + CO2  (cytosol)
   Genes: SEED_fig_6666666_304738_peg_1839 or SEED_fig_6666666_304738_peg_2777 or SEED_fig_6666666_304738_peg_629 or (SEED_fig_6666666_304738_peg_3431 and SEED_fig_6666666_304738_peg_3432)

11. Ketol-acid reductoisomerase (2-Acetolactate), EC 1.1.1.86
   (S)-2-Aceto-2-hydroxybutanoate + H+ + NADPH ⇌ (R)-2,3-Dihydroxy-3-methylpentanoate + NADP+  (cytosol)
   Genes: SEED_fig_6666666_304738_peg_3430

12. Dihydroxy-acid dehydratase (2,3-dihydroxy-3-methylpentanoate), EC 4.2.1.9
   (R)-2,3-Dihydroxy-3-methylpentanoate → (S)-3-Methyl-2-oxopentanoate + H2O  (cytosol)
   Genes: SEED_fig_6666666_304738_peg_1600 or SEED_fig_6666666_304738_peg_2468 or SEED_fig_6666666_304738_peg_3413

13. Isoleucine transaminase, EC 2.6.1.42
   2-Oxoglutarate + L-Isoleucine ⇌ (S)-3-Methyl-2-oxopentanoate + L-Glutamate  (cytosol)
   Genes: SEED_fig_6666666_304738_peg_3527

14. Leucine transaminase (irreversible), EC 2.6.1.67
   4-Methyl-2-oxopentanoate + L-Glutamate → 2-Oxoglutarate + L-Leucine  (cytosol)
   Genes: SEED_fig_6666666_304738_peg_3527

15. L leucine dehydrogenase, EC 1.4.1.9
   H2O + L-Leucine + NAD+ ⇌ 4-Methyl-2-oxopentanoate + H+ + NADH + Ammonium  (cytosol)
   Genes: SEED_fig_6666666_304738_peg_2297

16. Acetolactate synthase, EC 2.2.1.6
   H+ + 2 Pyruvate → (S)-2-Acetolactate + CO2  (cytosol)
   Genes: SEED_fig_6666666_304738_peg_1839 or SEED_fig_6666666_304738_peg_2728 or SEED_fig_6666666_304738_peg_2777 or SEED_fig_6666666_304738_peg_629 or (SEED_fig_6666666_304738_peg_2776 and SEED_fig_6666666_304738_peg_2777) or (SEED_fig_6666666_304738_peg_3431 and SEED_fig_6666666_304738_peg_3432)

17. Ketol-acid reductoisomerase (2,3-dihydroxy-3-methylbutanoate), EC 1.1.1.86
   (R)-2,3-Dihydroxy-3-methylbutanoate + NADP+ ⇌ (S)-2-Acetolactate + H+ + NADPH  (cytosol)
   Genes: SEED_fig_6666666_304738_peg_3430

18. 3-isopropylmalate dehydrogenase, EC 1.1.1.85
   3-Carboxy-2-hydroxy-4-methylpentanoate + NAD+ → 3-Carboxy-4-methyl-2-oxopentanoate + H+ + NADH  (cytosol)
   Genes: SEED_fig_6666666_304738_peg_503

19. 2-Oxo-4-methyl-3-carboxypentanoate decarboxylation, EC 1.1.1.85
   3-Carboxy-4-methyl-2-oxopentanoate + H+ → 4-Methyl-2-oxopentanoate + CO2  (cytosol)
   Genes: none (spontaneous)

20. 3-isopropylmalate dehydratase, EC 4.2.1.33
   3-Carboxy-2-hydroxy-4-methylpentanoate ⇌ 2-Isopropylmaleate + H2O  (cytosol)
   Genes: SEED_fig_6666666_304738_peg_1310 or SEED_fig_6666666_304738_peg_3103 or (SEED_fig_6666666_304738_peg_1310 and SEED_fig_6666666_304738_peg_1311) or (SEED_fig_6666666_304738_peg_3102 and SEED_fig_6666666_304738_peg_3103) or (SEED_fig_6666666_304738_peg_501 and SEED_fig_6666666_304738_peg_502)

21. L-threonine deaminase, EC 4.3.1.19
   L-Threonine → 2-Oxobutanoate + Ammonium  (cytosol)
   Genes: SEED_fig_6666666_304738_peg_1747